# Phenylalanine metabolism - Mannheimia haemolytica D153
KEGG pathway mhae00360
Organism: Mannheimia haemolytica D153 (Prokaryotes > Bacteria > other Gammaproteobacteria > Mannheimia)
Projected from a reference pathway through KEGG orthologs, so not all of it need apply to this organism.
Class: Metabolism > Amino acid metabolism

Reactions
- Phenylpyruvate <=> L-Phenylalanine. L-Phenylalanine + 2-Oxoglutarate <=> Phenylpyruvate + L-Glutamate (R00694, EC 2.6.1.1, 2.6.1.9). Catalysed by aspartate aminotransferase: F382_01480; histidinol-phosphate aminotransferase: F382_00235, F382_05775.
